A KEGG organism pathway
Organism: Shewanella loihica (Prokaryotes > Bacteria > other Gammaproteobacteria > Shewanella) (part 7 of 8)
The steps and any description are KEGG's general ones. This genome's genes are matched to them by orthology.

[Further reactions]
  (S)-2-Methylbutanoyl-CoA <=> [Dihydrolipoyllysine-residue (2-methylpropanoyl)transferase] S-(2-methylbutanoyl)dihydrolipoyllysine. (S)-2-Methylbutanoyl-CoA + Enzyme N6-(dihydrolipoyl)lysine <=> CoA + [Dihydrolipoyllysine-residue (2-methylpropanoyl)transferase] S-(2-methylbutanoyl)dihydrolipoyllysine (R03174, EC 2.3.1.168). Catalysed by 2-oxoisovalerate dehydrogenase E2 component (dihydrolipoyl transacylase): Shew_1927.
  D-Fructose <=> D-Fructose 6-phosphate. ATP + D-Fructose <=> ADP + D-Fructose 6-phosphate (R00760, EC 2.7.1.4). Catalysed by fructokinase: Shew_1428.
  D-Fructose 1-phosphate <=> Glycerone phosphate. D-Fructose 1-phosphate <=> Glycerone phosphate + D-Glyceraldehyde (R02568, EC 4.1.2.13). Catalysed by fructose-bisphosphate aldolase, class II: Shew_0755.
  alpha-D-Glucose <=> beta-D-Glucose (R01602, EC 5.1.3.3). Catalysed by aldose 1-epimerase: Shew_3272.
  alpha-D-Glucose <=> Dextrin. Dextrin + H2O <=> D-Glucose + Dextrin (R01791, EC 3.2.1.3). Catalysed by glucoamylase: Shew_1873.
  alpha-D-Glucose 6-phosphate <=> alpha-D-Glucose. Protein N(pi)-phospho-L-histidine + D-Glucose <=> Protein histidine + alpha-D-Glucose 6-phosphate (R02738, EC 2.7.1.199). Catalysed by sugar PTS system EIIA component: Shew_1864; glucose PTS system EIICB or EIICBA component: Shew_2641.
  CTP <=> CMP. CTP + H2O <=> CMP + Diphosphate (R00515, EC 3.6.1.9, 3.6.1.-). Catalysed by nucleoside triphosphate diphosphatase: Shew_1203; nucleoside triphosphate pyrophosphatase: Shew_0406.
  CMP <=> Cytosine. CMP + H2O <=> Cytosine + D-Ribose 5-phosphate (R00510, EC 3.2.2.10). Catalysed by pyrimidine/purine-5'-nucleotide nucleosidase: Shew_2755.
  CMP <=> Cytidine. CMP + H2O <=> Cytidine + Orthophosphate (R00511, EC 3.1.3.5, 3.1.3.-). Catalysed by 5'-nucleotidase: Shew_1285; 5'-nucleotidase: Shew_1511; 5'/3'-nucleotidase: Shew_1210; pyrimidine 5'-nucleotidase: Shew_0363; 5'-nucleotidase / UDP-sugar diphosphatase: Shew_2135.
  Cytidine <=> Uridine. Cytidine + H2O <=> Uridine + Ammonia (R01878, EC 3.5.4.5). Catalysed by cytidine deaminase: Shew_1610.
  Uridine <=> Uracil. Uridine + H2O <=> Uracil + D-Ribose (R01080, EC 3.2.2.3, 3.2.2.8). Catalysed by pyrimidine-specific ribonucleoside hydrolase: Shew_0697.
  Uracil <=> Pseudouridine 5'-phosphate. Uracil + D-Ribose 5-phosphate <=> Pseudouridine 5'-phosphate + H2O (R01055, EC 4.2.1.70). Catalysed by pseudouridylate synthase: Shew_2724.
  Cytidine <=> Cytosine. Cytidine + H2O <=> Cytosine + D-Ribose (R02137, EC 3.2.2.8). Catalysed by pyrimidine-specific ribonucleoside hydrolase: Shew_0697.
  CMP <=> Cytidine. ATP + Cytidine <=> ADP + CMP (R00513, EC 2.7.1.48). Catalysed by uridine kinase: Shew_1575.
  CMP <=> Cytidine. UTP + Cytidine <=> UDP + CMP (R00516). Catalysed by uridine kinase: Shew_1575.
  CMP <=> Cytidine. GTP + Cytidine <=> GDP + CMP (R00517, EC 2.7.1.48). Catalysed by uridine kinase: Shew_1575.
  CMP <=> Cytidine. dATP + Cytidine <=> dADP + CMP (R01548). Catalysed by uridine kinase: Shew_1575.
  CMP <=> Cytidine. dGTP + Cytidine <=> dGDP + CMP (R02091). Catalysed by uridine kinase: Shew_1575.
  CMP <=> Cytidine. dCTP + Cytidine <=> dCDP + CMP (R02371). Catalysed by uridine kinase: Shew_1575.
  CMP <=> Cytidine. dUTP + Cytidine <=> dUDP + CMP (R02372). Catalysed by uridine kinase: Shew_1575.
  CDP <=> CMP. ATP + CMP <=> ADP + CDP (R00512, EC 2.7.4.25). Catalysed by CMP/dCMP kinase: Shew_1953.
  dCTP <=> dUTP. dCTP + H2O <=> dUTP + Ammonia (R02325, EC 3.5.4.13). Catalysed by dCTP deaminase: Shew_1576.
  dUDP <=> dUMP. ATP + dUMP <=> ADP + dUDP (R02098, EC 2.7.4.9). Catalysed by dTMP kinase: Shew_1579.
  dUMP <=> dCMP. dCMP + H2O <=> dUMP + Ammonia (R01663, EC 3.5.4.12). Catalysed by dCMP deaminase: Shew_3055.
  dUTP <=> UTP. UTP + Formate <=> dUTP + CO2 + H2O (R11635, EC 1.1.98.6). Catalysed by ribonucleoside-triphosphate reductase (formate): Shew_2449.
  CTP <=> dCTP. CTP + Formate <=> dCTP + CO2 + H2O (R11636, EC 1.1.98.6). Catalysed by ribonucleoside-triphosphate reductase (formate): Shew_2449.
  Glutaconyl-1-CoA <=> Crotonoyl-CoA. Glutaconyl-1-CoA <=> Crotonoyl-CoA + CO2 (R03028, EC 1.3.8.6, 7.2.4.5). Catalysed by carboxybiotin decarboxylase: Shew_1221.
  L-Serine <=> Dehydroalanine. L-Serine <=> Dehydroalanine + H2O (R00590, EC 4.3.1.17). Catalysed by L-serine dehydratase: Shew_0740, Shew_1625.
  L-Serine <=> 5,10-Methylenetetrahydromethanopterin. L-Serine + 5,6,7,8-Tetrahydromethanopterin <=> 5,10-Methylenetetrahydromethanopterin + Glycine + H2O (R09099, EC 2.1.2.1). Catalysed by glycine hydroxymethyltransferase: Shew_1185.
  D-Glycerate <=> 2-Hydroxy-3-oxopropanoate. D-Glycerate + NAD+ <=> 2-Hydroxy-3-oxopropanoate + NADH + H+ (R01745, EC 1.1.1.60). Catalysed by 2-hydroxy-3-oxopropionate reductase: Shew_1609.
  D-Glycerate <=> 2-Hydroxy-3-oxopropanoate. D-Glycerate + NADP+ <=> 2-Hydroxy-3-oxopropanoate + NADPH + H+ (R01747, EC 1.1.1.60). Catalysed by 2-hydroxy-3-oxopropionate reductase: Shew_1609.
  N-Acetyl-D-glucosamine <=> N-Acetyl-alpha-D-glucosamine 1-phosphate. N-Acetyl-D-glucosamine + ATP <=> N-Acetyl-alpha-D-glucosamine 1-phosphate + ADP (R08968, EC 2.7.1.162, 2.7.1.-). Catalysed by N-acetylmuramate 1-kinase: Shew_0883.
  Chitobiose <=> N-Acetyl-D-glucosamine. Chitobiose + H2O <=> 2 N-Acetyl-D-glucosamine (R00022, EC 3.2.1.52). Catalysed by beta-N-acetylhexosaminidase: Shew_1626; hexosaminidase: Shew_1115.
  Uroporphyrinogen I <=> Coproporphyrinogen I. Uroporphyrinogen I <=> Coproporphyrinogen I + 4 CO2 (R04972, EC 4.1.1.37). Catalysed by uroporphyrinogen decarboxylase: Shew_3422.
  Heme <=> Heme O. Heme + H2O + trans,trans-Farnesyl diphosphate <=> Heme O + Diphosphate (R07411, EC 2.5.1.141). Catalysed by heme o synthase: Shew_0117, Shew_0370.
  Heme O <=> Heme A. Heme O + H2O + 2 Acceptor <=> Heme A + 2 Reduced acceptor (R07412, EC 1.17.99.9). Catalysed by heme a synthase: Shew_0118.
  L-Proline <=> 1-Pyrroline-2-carboxylate. L-Proline + NAD+ <=> 1-Pyrroline-2-carboxylate + NADH + H+ (R01246, EC 1.5.1.49). Catalysed by 1-pyrroline-2-carboxylate reductase [NAD(P)H]: Shew_2955.
  L-Proline <=> 1-Pyrroline-2-carboxylate. L-Proline + NADP+ <=> 1-Pyrroline-2-carboxylate + NADPH + H+ (R01249, EC 1.5.1.49). Catalysed by 1-pyrroline-2-carboxylate reductase [NAD(P)H]: Shew_2955.
  Hydroxyproline <=> L-1-Pyrroline-3-hydroxy-5-carboxylate. Hydroxyproline + NAD+ <=> L-1-Pyrroline-3-hydroxy-5-carboxylate + NADH + H+ (R03291, EC 1.5.1.2). Catalysed by pyrroline-5-carboxylate reductase: Shew_1136, Shew_3016.
  Hydroxyproline <=> L-1-Pyrroline-3-hydroxy-5-carboxylate. Hydroxyproline + NADP+ <=> L-1-Pyrroline-3-hydroxy-5-carboxylate + NADPH + H+ (R03293, EC 1.5.1.2). Catalysed by pyrroline-5-carboxylate reductase: Shew_1136, Shew_3016.
  L-Proline <=> D-Proline (R01255, EC 5.1.1.4). Catalysed by proline racemase: Shew_2361.
  alpha-D-Ribose 1-phosphate <=> D-Ribose 5-phosphate (R01057, EC 5.4.2.2, 5.4.2.7). Catalysed by phosphoglucomutase: Shew_1922; phosphopentomutase: Shew_2813.
  UMP <=> UTP. UTP + H2O <=> UMP + Diphosphate (R00662, EC 3.6.1.9, 3.6.1.-). Catalysed by nucleoside triphosphate diphosphatase: Shew_1203; nucleoside triphosphate pyrophosphatase: Shew_0406; UTP pyrophosphatase: Shew_2454.
  UMP <=> Uridine. UMP + H2O <=> Uridine + Orthophosphate (R00963, EC 3.1.3.5, 3.1.3.-). Catalysed by 5'-nucleotidase: Shew_1285; 5'-nucleotidase: Shew_1511; 5'/3'-nucleotidase: Shew_1210; pyrimidine 5'-nucleotidase: Shew_0363; 5'-nucleotidase / UDP-sugar diphosphatase: Shew_2135.
  UMP <=> Uracil. UMP + Diphosphate <=> Uracil + 5-Phospho-alpha-D-ribose 1-diphosphate (R00966, EC 2.4.2.9). Catalysed by uracil phosphoribosyltransferase: Shew_1514.
  UMP <=> Uridine. UTP + Uridine <=> UDP + UMP (R00967). Catalysed by uridine kinase: Shew_1575.
  UMP <=> Uridine. GTP + Uridine <=> GDP + UMP (R00968, EC 2.7.1.48). Catalysed by uridine kinase: Shew_1575.
  UMP <=> Uridine. ITP + Uridine <=> IDP + UMP (R00970). Catalysed by uridine kinase: Shew_1575.
  UMP <=> Uridine. dGTP + Uridine <=> dGDP + UMP (R01880). Catalysed by uridine kinase: Shew_1575.
  UMP <=> Uridine. dTTP + Uridine <=> dTDP + UMP (R02097). Catalysed by uridine kinase: Shew_1575.
  UMP <=> Uridine. dCTP + Uridine <=> dCDP + UMP (R02327). Catalysed by uridine kinase: Shew_1575.
  UMP <=> Uridine. dUTP + Uridine <=> dUDP + UMP (R02332). Catalysed by uridine kinase: Shew_1575.
  UMP <=> Uracil. UMP + H2O <=> Uracil + D-Ribose 5-phosphate (R12955, EC 3.2.2.10). Catalysed by pyrimidine/purine-5'-nucleotide nucleosidase: Shew_2755.
  Riboflavin <=> FMN. FMN + H2O <=> Riboflavin + Orthophosphate (R00548, EC 3.1.3.102). Catalysed by FMN hydrolase / 5-amino-6-(5-phospho-D-ribitylamino)uracil phosphatase: Shew_0326.
  Thiamin diphosphate <=> Thiamin monophosphate. Thiamin diphosphate + H2O <=> Thiamin monophosphate + Orthophosphate (R00615, EC 3.6.1.-). Catalysed by ribosome biogenesis GTPase / thiamine phosphate phosphatase: Shew_0558.
  Thiamin diphosphate <=> Thiamin triphosphate. Thiamin diphosphate + ADP <=> Thiamin triphosphate + AMP (R11319, EC 2.7.4.3). Catalysed by adenylate kinase: Shew_2230.
  Inositol 1-phosphate <=> myo-Inositol. Inositol 1-phosphate + H2O <=> myo-Inositol + Orthophosphate (R01185, EC 3.1.3.25). Catalysed by myo-inositol-1(or 4)-monophosphatase: Shew_2321.
  2-Polyprenyl-6-methoxyphenol <=> 2-Polyprenyl-6-methoxy-1,4-benzoquinone. 2-Polyprenyl-6-methoxyphenol + Oxygen <=> 2-Polyprenyl-6-methoxy-1,4-benzoquinone + H2O (R08773, EC 1.14.13.-). Catalysed by 2-octaprenyl-6-methoxyphenol hydroxylase: Shew_3066.
  2-Polyprenyl-6-methoxy-1,4-benzoquinone <=> 2-Polyprenyl-3-methyl-6-methoxy-1,4-benzoquinone. 2-Polyprenyl-6-methoxy-1,4-benzoquinone + S-Adenosyl-L-methionine <=> 2-Polyprenyl-3-methyl-6-methoxy-1,4-benzoquinone + S-Adenosyl-L-homocysteine (R08774). Catalysed by demethylmenaquinone methyltransferase / 2-methoxy-6-polyprenyl-1,4-benzoquinol methylase: Shew_3373.
  2-Polyprenyl-3-methyl-6-methoxy-1,4-benzoquinone <=> 2-Polyprenyl-3-methyl-5-hydroxy-6-methoxy-1,4-benzoquinone. 2-Polyprenyl-3-methyl-6-methoxy-1,4-benzoquinone + Reduced acceptor + Oxygen <=> 2-Polyprenyl-3-methyl-5-hydroxy-6-methoxy-1,4-benzoquinone + Acceptor + H2O (R08775, EC 1.14.13.-). Catalysed by 3-demethoxyubiquinol 3-hydroxylase: Shew_2921.
  Links Ubiquinol and Ubiquinone. 2 Ubiquinol + Oxygen + 4 H+ <=> 2 Ubiquinone + 2 H2O + 4 H+ (R11325, EC 7.1.1.7). Catalysed by cytochrome bd ubiquinol oxidase subunit I: Shew_1302; cytochrome bd ubiquinol oxidase subunit II: Shew_1303.
  Links Ubiquinol and Ubiquinone. 2 Ubiquinol + Oxygen + 8 H+ <=> 2 Ubiquinone + 2 H2O + 8 H+ (R11335, EC 7.1.1.3). Catalysed by cytochrome o ubiquinol oxidase subunit II: Shew_0366; cytochrome o ubiquinol oxidase subunit I: Shew_0367.
  meso-2,6-Diaminoheptanedioate <=> UDP-N-acetylmuramoyl-L-alanyl-gamma-D-glutamyl-meso-2,6-diaminopimelate. ATP + UDP-N-acetylmuramoyl-L-alanyl-D-glutamate + meso-2,6-Diaminoheptanedioate <=> ADP + Orthophosphate + UDP-N-acetylmuramoyl-L-alanyl-gamma-D-glutamyl-meso-2,6-diaminopimelate (R02788, EC 6.3.2.13). Catalysed by UDP-N-acetylmuramoyl-L-alanyl-D-glutamate--2,6-diaminopimelate ligase: Shew_3458.
  UDP-N-acetylmuramoyl-L-alanyl-gamma-D-glutamyl-meso-2,6-diaminopimelate <=> UDP-N-acetylmuramoyl-L-alanyl-D-glutamyl-6-carboxy-L-lysyl-D-alanyl-D-alanine. ATP + UDP-N-acetylmuramoyl-L-alanyl-gamma-D-glutamyl-meso-2,6-diaminopimelate + D-Alanyl-D-alanine <=> ADP + Orthophosphate + UDP-N-acetylmuramoyl-L-alanyl-D-glutamyl-6-carboxy-L-lysyl-D-alanyl-D-alanine (R04617, EC 6.3.2.10). Catalysed by UDP-N-acetylmuramoyl-tripeptide--D-alanyl-D-alanine ligase: Shew_3457.
  UDP-N-acetylmuramoyl-L-alanyl-D-glutamyl-6-carboxy-L-lysyl-D-alanyl-D-alanine <=> Undecaprenyl-diphospho-N-acetylmuramoyl-L-alanyl-D-glutamyl-meso-2,6-diaminopimeloyl-D-alanyl-D-alanine. UDP-N-acetylmuramoyl-L-alanyl-D-glutamyl-6-carboxy-L-lysyl-D-alanyl-D-alanine + di-trans,poly-cis-Undecaprenyl phosphate <=> UMP + Undecaprenyl-diphospho-N-acetylmuramoyl-L-alanyl-D-glutamyl-meso-2,6-diaminopimeloyl-D-alanyl-D-alanine (R05630, EC 2.7.8.13). Catalysed by phospho-N-acetylmuramoyl-pentapeptide-transferase: Shew_3456.
  Undecaprenyl-diphospho-N-acetylmuramoyl-L-alanyl-D-glutamyl-meso-2,6-diaminopimeloyl-D-alanyl-D-alanine <=> Undecaprenyl-diphospho-N-acetylmuramoyl-(N-acetylglucosamine)-L-alanyl-D-glutamyl-meso-2,6-diaminopimeloyl-D-alanyl-D-alanine. Undecaprenyl-diphospho-N-acetylmuramoyl-L-alanyl-D-glutamyl-meso-2,6-diaminopimeloyl-D-alanyl-D-alanine + UDP-N-acetyl-alpha-D-glucosamine <=> Undecaprenyl-diphospho-N-acetylmuramoyl-(N-acetylglucosamine)-L-alanyl-D-glutamyl-meso-2,6-diaminopimeloyl-D-alanyl-D-alanine + UDP (R05032, EC 2.4.1.227). Catalysed by UDP-N-acetylglucosamine--N-acetylmuramyl-(pentapeptide) pyrophosphoryl-undecaprenol N-acetylglucosamine transferase: Shew_3453.
  UDP-glucose <=> D-Glucose 1-phosphate. UDP-glucose + H2O <=> UMP + D-Glucose 1-phosphate (R00287, EC 3.6.1.9). Catalysed by nucleoside triphosphate diphosphatase: Shew_1203.
  Sucrose <=> D-Glucose + D-Fructose. Sucrose + H2O <=> D-Fructose + D-Glucose (R00801, EC 3.2.1.20). Catalysed by alpha-glucosidase: Shew_1876, Shew_1889, Shew_2298.
  O-Succinyl-L-homoserine <=> 2-Oxobutanoate. O-Succinyl-L-homoserine + H2O <=> 2-Oxobutanoate + Succinate + Ammonia (R00999, EC 2.5.1.48). Catalysed by cystathionine gamma-synthase: Shew_0520.
  O-Succinyl-L-homoserine <=> L-Homocysteine. O-Succinyl-L-homoserine + Hydrogen sulfide <=> L-Homocysteine + Succinate (R01288, EC 2.5.1.48). Catalysed by cystathionine gamma-synthase: Shew_0520.
  L-Formylkynurenine <=> Formylanthranilate. L-Formylkynurenine + H2O <=> Formylanthranilate + L-Alanine (R03936, EC 3.7.1.3). Catalysed by kynureninase: Shew_3556.
  Anthranilate <=> L-Kynurenine. L-Kynurenine + H2O <=> Anthranilate + L-Alanine (R00987, EC 3.7.1.3). Catalysed by kynureninase: Shew_3556.
  3-Hydroxyanthranilate <=> Cinnavalininate. 2 3-Hydroxyanthranilate + 4 Oxygen <=> Cinnavalininate + 2 Superoxide + 2 Hydrogen peroxide + 2 H+ (R02670, EC 1.11.1.21, 1.11.1.6). Catalysed by catalase: Shew_3190; catalase-peroxidase: Shew_0709.
  Nicotinate D-ribonucleotide <=> Deamino-NAD+. Deamino-NAD+ + H2O <=> AMP + Nicotinate D-ribonucleotide (R03004, EC 3.6.1.9). Catalysed by nucleoside triphosphate diphosphatase: Shew_1203.
  Nicotinate D-ribonucleotide <=> Nicotinate D-ribonucleoside. Nicotinate D-ribonucleotide + H2O <=> Nicotinate D-ribonucleoside + Orthophosphate (R03346, EC 3.1.3.5). Catalysed by 5'-nucleotidase: Shew_1285; 5'-nucleotidase: Shew_1511; 5'/3'-nucleotidase: Shew_1210; 5'-nucleotidase / UDP-sugar diphosphatase: Shew_2135.
  Nicotinate D-ribonucleoside <=> Nicotinate. Nicotinate D-ribonucleoside + Orthophosphate <=> Nicotinate + alpha-D-Ribose 1-phosphate + H+ (R02295, EC 2.4.2.1). Catalysed by purine-nucleoside phosphorylase: Shew_2812.
  NAD+ <=> NADP+. ATP + NAD+ <=> ADP + NADP+ (R00104, EC 2.7.1.23). Catalysed by NAD+ kinase: Shew_2773.
  NAD+ <=> Nicotinamide. NAD+ + Histone N6-acetyl-L-lysine + H2O <=> Nicotinamide + Histone-L-lysine + O-Acetyl-ADP-ribose + H+ (R10633, EC 2.3.1.286). Catalysed by NAD-dependent protein deacetylase/lipoamidase: Shew_1662.
  NAD+ <=> Nicotinamide. NAD+ + Protein N6-acetyl-L-lysine + H2O <=> Nicotinamide + Protein lysine + O-Acetyl-ADP-ribose + H+ (R10634, EC 2.3.1.286). Catalysed by NAD-dependent protein deacetylase/lipoamidase: Shew_1662.
  NAD+ <=> NADP+. NADPH + NAD+ + H+ <=> NADP+ + NADH + H+ (R13176, EC 7.1.1.1). Catalysed by proton-translocating NAD(P)+ transhydrogenase subunit alpha: Shew_0663, Shew_0664; proton-translocating NAD(P)+ transhydrogenase subunit beta: Shew_0662.
  dGDP <=> dGTP. dGTP + Pyruvate <=> dGDP + Phosphoenolpyruvate (R01858, EC 2.7.1.40). Catalysed by pyruvate kinase: Shew_2050.
  dGDP <=> dGMP. ATP + dGMP <=> ADP + dGDP (R02090, EC 2.7.4.8). Catalysed by guanylate kinase: Shew_3497.
  dCDP <=> dCMP. ATP + dCMP <=> ADP + dCDP (R01665, EC 2.7.4.25). Catalysed by CMP/dCMP kinase: Shew_1953.
  4-Methyl-2-oxopentanoate <=> L-Leucine. L-Leucine + H2O + NAD+ <=> 4-Methyl-2-oxopentanoate + Ammonia + NADH + H+ (R01088, EC 1.4.1.9). Catalysed by leucine dehydrogenase: Shew_1555.
  Links Enzyme N6-(lipoyl)lysine + 4-Methyl-2-oxopentanoate and [Dihydrolipoyllysine-residue (2-methylpropanoyl)transferase] S-(3-methylbutanoyl)dihydrolipoyllysine. 4-Methyl-2-oxopentanoate + Enzyme N6-(lipoyl)lysine <=> [Dihydrolipoyllysine-residue (2-methylpropanoyl)transferase] S-(3-methylbutanoyl)dihydrolipoyllysine + CO2 (R01702, EC 1.2.4.4). Catalysed by 2-oxoisovalerate dehydrogenase E1 component subunit alpha: Shew_1925; 2-oxoisovalerate dehydrogenase E1 component subunit beta: Shew_1926; 2-oxoisovalerate dehydrogenase E1 component: Shew_0901.
  L-Alanine <=> Pyruvate. L-Alanine + NAD+ + H2O <=> Pyruvate + Ammonia + NADH + H+ (R00396, EC 1.4.1.1). Catalysed by alanine dehydrogenase: Shew_2026, Shew_2027.
  L-Alanine <=> D-Alanine (R00401, EC 5.1.1.1). Catalysed by alanine racemase: Shew_3277.
  Formate <=> CO2. Formate + NAD+ <=> H+ + CO2 + NADH (R00519, EC 1.17.1.9). Catalysed by formate dehydrogenase major subunit: Shew_0059, Shew_0063, Shew_0809; formate dehydrogenase iron-sulfur subunit: Shew_0060, Shew_0064; formate dehydrogenase subunit gamma: Shew_0061, Shew_0065, Shew_0239.
  Indole <=> L-Tryptophan. L-Serine + Indole <=> L-Tryptophan + H2O (R00674, EC 4.2.1.20). Catalysed by tryptophan synthase alpha chain: Shew_2256; tryptophan synthase beta chain: Shew_2255.
  Pyridoxal phosphate <=> Pyridoxamine phosphate. Pyridoxamine phosphate + H2O + Oxygen <=> Pyridoxal phosphate + Ammonia + Hydrogen peroxide (R00277, EC 1.4.3.5). Catalysed by pyridoxamine 5'-phosphate oxidase: Shew_1622.
  O-Phospho-L-serine <=> L-Cysteine. O-Phospho-L-serine + Hydrogen sulfide <=> L-Cysteine + Orthophosphate (R07274, EC 2.5.1.47). Catalysed by cysteine synthase: Shew_2060, Shew_2382.
  Thymine <=> Thymidine. Thymidine + Orthophosphate <=> Thymine + 2-Deoxy-D-ribose 1-phosphate (R01570, EC 2.4.2.4). Catalysed by thymidine phosphorylase: Shew_2814.
  Thymidine <=> dTMP. ATP + Thymidine <=> ADP + dTMP (R01567, EC 2.7.1.21). Catalysed by thymidine kinase: Shew_2579.
  dTTP <=> dTMP. dTTP + H2O <=> dTMP + Diphosphate (R11323, EC 3.6.1.9, 3.6.1.-). Catalysed by nucleoside triphosphate diphosphatase: Shew_1203; nucleoside triphosphate pyrophosphatase: Shew_0406.
  dTMP <=> Thymine. dTMP + H2O <=> Thymine + 2-Deoxy-D-ribose 1-phosphate (R12956, EC 3.2.2.10). Catalysed by pyrimidine/purine-5'-nucleotide nucleosidase: Shew_2755.
  Thymidine <=> dTMP. dTMP + H2O <=> Thymidine + Orthophosphate (R01569, EC 3.1.3.5, 3.1.3.89, 3.1.3.-). Catalysed by 5'-nucleotidase: Shew_1285; 5'-nucleotidase: Shew_1511; 5'/3'-nucleotidase: Shew_1210; 5'-deoxynucleotidase: Shew_1913; pyrimidine 5'-nucleotidase: Shew_0363; 5'-nucleotidase / UDP-sugar diphosphatase: Shew_2135.
  7,8-Diaminononanoate <=> 8-Amino-7-(carboxyamino)nonanoate. 7,8-Diaminononanoate + CO2 <=> 8-Amino-7-(carboxyamino)nonanoate (R12933, EC 6.3.3.3). Catalysed by dethiobiotin synthetase: Shew_1722.
  3-Hydroxypimeloyl-CoA <=> 3-Oxopimeloyl-CoA. 3-Hydroxypimeloyl-CoA + NAD+ <=> 3-Oxopimeloyl-CoA + NADH + H+ (R05305, EC 1.1.1.35). Catalysed by 3-hydroxyacyl-CoA dehydrogenase / enoyl-CoA hydratase / 3-hydroxybutyryl-CoA epimerase: Shew_2425; 3-hydroxyacyl-CoA dehydrogenase / enoyl-CoA hydratase / 3-hydroxybutyryl-CoA epimerase / enoyl-CoA isomerase: Shew_0019; 3-hydroxyacyl-CoA dehydrogenase: Shew_2864.
  3-Oxopimeloyl-CoA <=> Glutaryl-CoA. 3-Oxopimeloyl-CoA + CoA <=> Glutaryl-CoA + Acetyl-CoA (R05586, EC 2.3.1.16). Catalysed by acetyl-CoA acyltransferase: Shew_0018, Shew_2426.
  Biotin <=> Biotinyl-5'-AMP. ATP + Biotin <=> Diphosphate + Biotinyl-5'-AMP (R01074, EC 6.3.4.15). Catalysed by BirA family transcriptional regulator, biotin operon repressor / biotin---[acetyl-CoA-carboxylase] ligase: Shew_0142.
  Biotinyl-5'-AMP <=> Holo-[carboxylase]. Biotinyl-5'-AMP + Apo-[carboxylase] <=> AMP + Holo-[carboxylase] (R05145, EC 6.3.4.15). Catalysed by BirA family transcriptional regulator, biotin operon repressor / biotin---[acetyl-CoA-carboxylase] ligase: Shew_0142.
  HCO3- <=> CO2. HCO3- + H+ <=> CO2 + H2O (R10092, EC 4.2.1.1). Catalysed by carbonic anhydrase: Shew_1859.
  Starch <=> alpha-D-Glucose. Starch + H2O <=> D-Glucose + Starch (R01790, EC 3.2.1.3). Catalysed by glucoamylase: Shew_1873.
  Maltose <=> D-Glucose. Maltose + H2O <=> 2 D-Glucose (R00028, EC 3.2.1.20). Catalysed by alpha-glucosidase: Shew_1876, Shew_1889, Shew_2298.
  Maltose <=> D-Glucose. Amylose + n D-Glucose <=> n Maltose (R05196, EC 2.4.1.25). Catalysed by 4-alpha-glucanotransferase: Shew_1167.
  7,8-Dihydrobiopterin <=> Biopterin. 7,8-Dihydrobiopterin + NADP+ <=> Biopterin + NADPH + H+ (R12644, EC 1.5.1.33). Catalysed by pteridine reductase: Shew_2034.
  Tetrahydrobiopterin <=> Biopterin. Tetrahydrobiopterin + 2 NADP+ <=> Biopterin + 2 NADPH + 2 H+ (R01812, EC 1.5.1.33). Catalysed by pteridine reductase: Shew_2034.
  Tetrahydrobiopterin <=> 4a-Hydroxytetrahydrobiopterin. L-Phenylalanine + Tetrahydrobiopterin + Oxygen <=> L-Tyrosine + 4a-Hydroxytetrahydrobiopterin (R07211, EC 1.14.16.1). Catalysed by phenylalanine-4-hydroxylase: Shew_1435.
  4a-Hydroxytetrahydrobiopterin <=> Dihydrobiopterin. 4a-Hydroxytetrahydrobiopterin <=> Dihydrobiopterin + H2O (R04734, EC 4.2.1.96). Catalysed by 4a-hydroxytetrahydrobiopterin dehydratase: Shew_1436.
  Tetrahydrobiopterin <=> 7,8-Dihydrobiopterin. Tetrahydrobiopterin + NADP+ <=> 7,8-Dihydrobiopterin + NADPH + H+ (R11765, EC 1.5.1.3, 1.5.1.33). Catalysed by dihydrofolate reductase: Shew_0874; pteridine reductase: Shew_2034.
  Reduced FMN <=> Prenylated FMNH2. Dimethylallyl phosphate + Reduced FMN <=> Prenylated FMNH2 + Orthophosphate (R11225, EC 2.5.1.129). Catalysed by flavin prenyltransferase: Shew_3143.
  S-(Hydroxymethyl)glutathione <=> S-Formylglutathione. S-(Hydroxymethyl)glutathione + NAD+ <=> S-Formylglutathione + NADH + H+ (R06983, EC 1.1.1.284). Catalysed by S-(hydroxymethyl)glutathione dehydrogenase / alcohol dehydrogenase: Shew_1540.
  S-Formylglutathione <=> Formate. S-Formylglutathione + H2O <=> Formate + Glutathione (R00527, EC 3.1.2.12). Catalysed by S-formylglutathione hydrolase: Shew_1541.
  Methylamine <=> N-Methyl-L-glutamate. Methylamine + L-Glutamate <=> Ammonia + N-Methyl-L-glutamate (R01586, EC 2.1.1.21). Catalysed by methylamine---glutamate N-methyltransferase subunit C: Shew_2984.
  Trimethylamine <=> Trimethylamine N-oxide. Trimethylamine + 2 Ferricytochrome c + H2O <=> Trimethylamine N-oxide + 2 Ferrocytochrome c + 2 H+ (R02560, EC 1.7.2.3). Catalysed by trimethylamine-N-oxide reductase (cytochrome c): Shew_2798.
  Molybdoenzyme molybdenum cofactor <=> Guanylyl molybdenum cofactor. Molybdoenzyme molybdenum cofactor + GTP <=> Guanylyl molybdenum cofactor + Diphosphate (R11581, EC 2.7.7.77). Catalysed by molybdenum cofactor guanylyltransferase: Shew_3686.
  Molybdoenzyme molybdenum cofactor <=> Cytidylyl molybdenum cofactor. Molybdoenzyme molybdenum cofactor + CTP <=> Cytidylyl molybdenum cofactor + Diphosphate (R11582, EC 2.7.7.76). Catalysed by molybdenum cofactor cytidylyltransferase: Shew_2267.
  5-Oxoproline <=> L-Glutamate. ATP + 5-Oxoproline + 2 H2O <=> ADP + Orthophosphate + L-Glutamate (R00251, EC 3.5.2.9). Catalysed by 5-oxoprolinase (ATP-hydrolysing) subunit A: Shew_0006; 5-oxoprolinase (ATP-hydrolysing) subunit B: Shew_0008; 5-oxoprolinase (ATP-hydrolysing) subunit C: Shew_0007.
  Propanoate <=> Propanoyl-CoA. ATP + Propanoate + CoA <=> AMP + Diphosphate + Propanoyl-CoA (R00925, EC 6.2.1.1, 6.2.1.17). Catalysed by acetyl-CoA synthetase: Shew_1533; propionyl-CoA synthetase: Shew_2568.
  Propanoate <=> Propanoyl phosphate. ATP + Propanoate <=> ADP + Propanoyl phosphate (R01353, EC 2.7.2.1). Catalysed by acetate kinase: Shew_2393.
  myo-Inositol 4-phosphate <=> myo-Inositol. myo-Inositol 4-phosphate + H2O <=> myo-Inositol + Orthophosphate (R01186, EC 3.1.3.25). Catalysed by myo-inositol-1(or 4)-monophosphatase: Shew_2321.
  3,4-Dihydroxymandelaldehyde <=> 3,4-Dihydroxyphenylethyleneglycol. 3,4-Dihydroxyphenylethyleneglycol + NAD+ <=> 3,4-Dihydroxymandelaldehyde + NADH + H+ (R04880, EC 1.1.1.1). Catalysed by S-(hydroxymethyl)glutathione dehydrogenase / alcohol dehydrogenase: Shew_1540; acetaldehyde dehydrogenase / alcohol dehydrogenase: Shew_1910; alcohol dehydrogenase: Shew_1166.
  L-Glutamate 5-semialdehyde <=> L-Glutamate. L-Glutamate 5-semialdehyde + NAD+ + H2O <=> L-Glutamate + NADH + H+ (R00245, EC 1.2.1.88). Catalysed by RHH-type transcriptional regulator, proline utilization regulon repressor / proline dehydrogenase / delta 1-pyrroline-5-carboxylate dehydrogenase: Shew_0615.
  3'-Phosphoadenylyl sulfate <=> Adenylyl sulfate. 3'-Phosphoadenylyl sulfate + H2O <=> Adenylyl sulfate + Orthophosphate (R00508, EC 3.1.3.7). Catalysed by 3'(2'), 5'-bisphosphate nucleotidase: Shew_0130, Shew_1427.
  Lactose <=> alpha-D-Glucose + D-Galactose. Lactose + H2O <=> alpha-D-Glucose + D-Galactose (R01678, EC 3.2.1.23). Catalysed by beta-galactosidase: Shew_3269.
  sn-Glycerol 3-phosphate <=> Glycerone phosphate. sn-Glycerol 3-phosphate + NAD+ <=> Glycerone phosphate + NADH + H+ (R00842, EC 1.1.1.94). Catalysed by glycerol-3-phosphate dehydrogenase (NAD(P)+): Shew_3803.
  sn-Glycerol 3-phosphate <=> Glycerone phosphate. sn-Glycerol 3-phosphate + NADP+ <=> Glycerone phosphate + NADPH + H+ (R00844, EC 1.1.1.94). Catalysed by glycerol-3-phosphate dehydrogenase (NAD(P)+): Shew_3803.
  sn-Glycerol 3-phosphate <=> Glycerol. ATP + Glycerol <=> ADP + sn-Glycerol 3-phosphate (R00847, EC 2.7.1.30). Catalysed by glycerol kinase: Shew_3466.
  sn-Glycerol 3-phosphate <=> Glycerone phosphate. sn-Glycerol 3-phosphate + FAD <=> Glycerone phosphate + FADH2 (R00848, EC 1.1.5.3). Catalysed by glycerol-3-phosphate dehydrogenase: Shew_0800.
  sn-Glycerol 3-phosphate <=> 1-Acyl-sn-glycerol 3-phosphate. Acyl phosphate + sn-Glycerol 3-phosphate <=> 1-Acyl-sn-glycerol 3-phosphate + Orthophosphate (R12241, EC 2.3.1.275). Catalysed by acyl phosphate:glycerol-3-phosphate acyltransferase: Shew_1001.
  1-Organyl-2-lyso-sn-glycero-3-phosphocholine <=> 1-Radyl-2-acyl-sn-glycero-3-phosphocholine. 1-Radyl-2-acyl-sn-glycero-3-phosphocholine + H2O <=> 1-Organyl-2-lyso-sn-glycero-3-phosphocholine + Carboxylate (R07387, EC 3.1.1.4). Catalysed by phospholipase A1/A2: Shew_0671.
  1,2-Diacyl-sn-glycerol <=> Phosphatidate. ATP + 1,2-Diacyl-sn-glycerol <=> ADP + Phosphatidate (R02240, EC 2.7.1.107). Catalysed by diacylglycerol kinase (ATP): Shew_1586.
  N-Acetyl-D-glucosamine 6-phosphate <=> D-Glucosamine 6-phosphate. N-Acetyl-D-glucosamine 6-phosphate + H2O <=> D-Glucosamine 6-phosphate + Acetate (R02059, EC 3.5.1.25). Catalysed by N-acetylglucosamine-6-phosphate deacetylase: Shew_1117.
  1-Aminocyclopropane-1-carboxylate <=> 2-Oxobutanoate. 1-Aminocyclopropane-1-carboxylate + H2O <=> 2-Oxobutanoate + Ammonia (R00997, EC 3.5.99.7). Catalysed by 1-aminocyclopropane-1-carboxylate deaminase: Shew_2147.
  Globotriaosylceramide <=> Globoside. H2O + Globoside <=> N-Acetyl-D-galactosamine + Globotriaosylceramide (R05963, EC 3.2.1.52). Catalysed by hexosaminidase: Shew_1115.
  GM3 <=> GM2. GM2 + H2O <=> GM3 + N-Acetyl-D-galactosamine (R06004, EC 3.2.1.52). Catalysed by hexosaminidase: Shew_1115.
  CDP-diacylglycerol <=> Phosphatidylglycerophosphate. CDP-diacylglycerol + sn-Glycerol 3-phosphate <=> CMP + Phosphatidylglycerophosphate (R01801, EC 2.7.8.5). Catalysed by CDP-diacylglycerol---glycerol-3-phosphate 3-phosphatidyltransferase: Shew_1826.
  Phosphatidylglycerophosphate <=> Phosphatidylglycerol. Phosphatidylglycerophosphate + H2O <=> Phosphatidylglycerol + Orthophosphate (R02029, EC 3.1.3.27). Catalysed by phosphatidylglycerophosphatase A: Shew_1193; phosphatidylglycerophosphatase B: Shew_0302.
  Cardiolipin <=> Phosphatidylglycerol. 2 Phosphatidylglycerol <=> Cardiolipin + Glycerol (R07390, EC 2.7.8.-). Catalysed by cardiolipin synthase A/B: Shew_1932.
  Cardiolipin <=> Phosphatidylglycerol. Phosphatidylglycerol + Phosphatidylethanolamine <=> Cardiolipin + Ethanolamine (R11062, EC 2.7.8.-). Catalysed by cardiolipin synthase C: Shew_0985, Shew_1456.
  D-Glucose 6-phosphate <=> D-Fructose 6-phosphate (R00771, EC 5.3.1.9). Catalysed by glucose-6-phosphate isomerase: Shew_1088.
  Lactosylceramide <=> Glucosylceramide. Lactosylceramide + H2O <=> Glucosylceramide + D-Galactose (R03355, EC 3.2.1.23). Catalysed by beta-galactosidase: Shew_3269.
  Lactosylceramide sulfate <=> Gangliotriaosylceramide-II3 sulfate. Gangliotriaosylceramide-II3 sulfate + H2O <=> Lactosylceramide sulfate + N-Acetyl-D-galactosamine (R12963, EC 3.2.1.52). Catalysed by hexosaminidase: Shew_1115.
  Glutathione <=> Cys-Gly. Glutathione + H2O <=> Cys-Gly + L-Glutamate (R00494, EC 3.4.19.13). Catalysed by gamma-glutamyltranspeptidase / glutathione hydrolase: Shew_2158.

This pathway is Metabolic pathways - Shewanella loihica.
KEGG pathway slo01100
